A KEGG organism pathway
Organism: Streptomyces sp. S6 (Prokaryotes > Bacteria > Actinomycetota > Streptomyces)
Derived from the reference map by orthology, which does not show that the pathway is active here.

Reactions:
  2-Aminomuconate semialdehyde => 2-Aminomuconate. 2-Aminomuconate semialdehyde + NAD+ + H2O <=> 2-Aminomuconate + H+ + NADH (R03889, EC 1.2.1.32). Catalysed by aminomuconate-semialdehyde/2-hydroxymuconate-6-semialdehyde dehydrogenase: EQG64_09015.
  2-Aminophenol => 2-Aminophenoxazin-3-one. 4 2-Aminophenol + 3 Oxygen <=> 2 2-Aminophenoxazin-3-one + 6 H2O (R00074, EC 1.10.3.4). Catalysed by o-aminophenol oxidase: EQG64_33370.
  3-Hydroxyanthranilate => Cinnavalininate. 2 3-Hydroxyanthranilate + 4 Oxygen <=> Cinnavalininate + 2 Superoxide + 2 Hydrogen peroxide + 2 H+ (R02670, EC 1.11.1.21, 1.11.1.6). Catalysed by catalase: EQG64_24195, EQG64_26110, EQG64_29435; catalase-peroxidase: katG (EQG64_02710).
  Indole-3-acetaldehyde => Indole-3-acetate. Indole-3-acetaldehyde + NAD+ + H2O <=> Indole-3-acetate + NADH + H+ (R02678, EC 1.2.1.3). Catalysed by aldehyde dehydrogenase (NAD+): EQG64_03870, EQG64_08515.
  (Indol-3-yl)acetamide => Indole-3-acetate. (Indol-3-yl)acetamide + H2O <=> Indole-3-acetate + Ammonia (R03096, EC 3.5.1.4). Catalysed by amidase: EQG64_18825.
  Glutaryl-CoA => Crotonoyl-CoA. Glutaryl-CoA + Electron-transferring flavoprotein <=> Crotonoyl-CoA + Reduced electron-transferring flavoprotein + CO2 (R02488, EC 1.3.8.6). Catalysed by glutaryl-CoA dehydrogenase: EQG64_05440.
  Crotonoyl-CoA => (S)-3-Hydroxybutanoyl-CoA. (S)-3-Hydroxybutanoyl-CoA <=> Crotonoyl-CoA + H2O (R03026, EC 4.2.1.17). Catalysed by enoyl-CoA hydratase: EQG64_25405, EQG64_29995; 3-hydroxyacyl-CoA dehydrogenase / enoyl-CoA hydratase / 3-hydroxybutyryl-CoA epimerase: EQG64_31215.
  (S)-3-Hydroxybutanoyl-CoA => Acetoacetyl-CoA. (S)-3-Hydroxybutanoyl-CoA + NAD+ <=> Acetoacetyl-CoA + NADH + H+ (R01975, EC 1.1.1.35). Catalysed by 3-hydroxyacyl-CoA dehydrogenase / enoyl-CoA hydratase / 3-hydroxybutyryl-CoA epimerase: EQG64_31215.
  Acetoacetyl-CoA => Acetyl-CoA. 2 Acetyl-CoA <=> CoA + Acetoacetyl-CoA (R00238, EC 2.3.1.9). Catalysed by acetyl-CoA C-acetyltransferase: EQG64_00735, EQG64_12550, EQG64_14040, EQG64_25120, EQG64_31210.
  5-Hydroxyindoleacetaldehyde => 5-Hydroxyindoleacetate. 5-Hydroxyindoleacetaldehyde + NAD+ + H2O <=> 5-Hydroxyindoleacetate + H+ + NADH (R04903, EC 1.2.1.3). Catalysed by aldehyde dehydrogenase (NAD+): EQG64_03870, EQG64_08515.

The pathway described above: Tryptophan metabolism - Streptomyces sp. S6
KEGG pathway stry00380
Class: Metabolism > Amino acid metabolism
